One subsystem of filtered-Reactions.tbl (DriesClose/Validation-PaRMMoSaHN), a genome-scale metabolic model of an organism or community that the file does not name: 3 reactions and 1 gene.

1. malonyl-CoA carboxy-lyase (acetyl-CoA-forming), EC 4.1.1.9
   H+ + Malonyl-CoA → CO2 + Acetyl-CoA  (cytosol)
   Genes: KDHFCO_09245

2. Methylmalonyl-CoA carboxy-lyase, EC 4.1.1.9
   Methylmalonyl-CoA → CO2 + Propionyl-CoA  (cytosol)
   Genes: KDHFCO_09245

3. methylmalonyl-CoA carboxy-lyase, EC 4.1.1.9
   H+ + L-methylmalonyl-CoA → CO2 + Propionyl-CoA  (cytosol)
   Genes: KDHFCO_09245

Subsystem: curacin A biosynthesis